Starch and sucrose metabolism - Chlamydia trachomatis L2c
KEGG pathway cto00500
Organism: Chlamydia trachomatis L2c (Prokaryotes > Bacteria > Chlamydiota > Chlamydia)
Derived from the reference map by orthology, which does not show that the pathway is active here.
Class: Metabolism > Carbohydrate metabolism

Glycogen biosynthesis, glucose-1P => glycogen/starch (module M00854, complete in this genome):
1) D-Glucose 1-phosphate => UDP-glucose. Reaction R00289. No gene is listed for this step.
2) UDP-glucose => Amylose. Reaction R00292. No gene is listed for this step.
3) From the substrate of step 1: D-Glucose 1-phosphate => ADP-glucose. ATP + D-Glucose 1-phosphate <=> Diphosphate + ADP-glucose (R00948, EC 2.7.7.27). Catalysed by glucose-1-phosphate adenylyltransferase: glgC (CTL2C_844).
4) ADP-glucose => Amylose. ADP-glucose + Amylose <=> ADP + Amylose (R02421, EC 2.4.1.21). Catalysed by starch synthase: CTL2C_858.
5) Amylose <=> Starch (R02110, EC 2.4.1.18). Catalysed by 1,4-alpha-glucan branching enzyme: glgB (CTL2C_647).

Further reactions:
Starch => Maltodextrin. Starch + n H2O <=> (n+1) Maltodextrin (R11261, EC 3.2.1.68). Catalysed by isoamylase: CTL2C_749.
Starch => D-Glucose 1-phosphate. Starch + Orthophosphate <=> Amylose + D-Glucose 1-phosphate (R02111, EC 2.4.1.1). Catalysed by glycogen phosphorylase: CTL2C_787; 4-alpha-glucanotransferase: malQ (CTL2C_191).
D-Glucose 6-phosphate <=> D-Fructose 6-phosphate (R00771, EC 5.3.1.9). Catalysed by glucose-6-phosphate isomerase: CTL2C_526.
Maltose => D-Glucose + Amylose. Amylose + n D-Glucose <=> n Maltose (R05196, EC 2.4.1.25). Catalysed by 4-alpha-glucanotransferase: malQ.

Modules complete in this genome:
Glycogen biosynthesis, glucose-1P => glycogen/starch (M00854)
